Fructose and mannose metabolism in Thermotoga profunda AZM34c06
Subsystem of KBase model GCF_000828675.1, a genome-scale metabolic model of Thermotoga profunda AZM34c06. It holds 3 reactions and 4 genes.
The model file names no subsystems; reactions are grouped by the subsystem or pathway that their identifiers have in BiGG, VMH, KEGG or MetaCyc, so a group may be only a fragment of its pathway.

1. ATP:D-fructose-1-phosphate 6-phosphotransferase, EC 2.7.1.56
   ATP + D-fructose-1-phosphate <=> ADP + H+ + D-fructose-1,6-bisphosphate  (cytosol)
   Genes: TSP02S_RS10455
   KEGG R02071

2. D-Fructose 1-phosphate D-glyceraldehyde-3-phosphate-lyase, EC 4.1.2.13
   D-fructose-1-phosphate <=> Glycerone-phosphate + D-Glyceraldehyde  (cytosol)
   Genes: TSP02S_RS06305 and TSP02S_RS10445
   KEGG R02568

3. D-Mannose 6-phosphate 1,6-phosphomutase, EC 5.4.2.8
   D-mannose-6-phosphate <=> D-Mannose1-phosphate  (cytosol)
   Genes: TSP02S_RS05950
   KEGG R01818